Pentose and glucuronate interconversions in Saccharomyces cerevisiae S288C
Subsystem of The Consensus Genome-Scale Metabolic Model of Yeast (hongzhonglu/digital_cell_course), a genome-scale metabolic model of Saccharomyces cerevisiae S288C. It holds 5 reactions and 1 gene.

- H+ + L-arabinose + NADPH → L-arabinitol + NADP(+) in the cytoplasm. arabinose reductase (EC 1.1.1.-, 1.1.1.21), encoded by GRE3.
- L-arabinitol + NAD → H+ + NADH + L-xylulose in the cytoplasm. L-arabinitol:NAD+ 4-oxidoreductase (L-xylulose-forming) (EC 1.1.1.12), no gene assigned. added after the Biolog update (PR #149); rhea:16381;D-arabinose_C Source | MetaNetX ID curated (PR #220)
- H+ + NADPH + L-xylulose ⇌ NADP(+) + xylitol in the cytoplasm. Xylitol:NADP+ 4-oxidoreductase (L-xylulose-forming) (EC 1.1.1.10), no gene assigned. added after the Biolog update (PR #149); rhea:17025;D-arabinose_C Source
- D-xylose + H+ + NADPH → NADP(+) + xylitol in the cytoplasm. xylose reductase (EC 1.1.1.-, 1.1.1.21), encoded by GRE3.
- NAD + D-arabinitol → D-xylulose + H+ + NADH in the cytoplasm. D-arabinitol:NAT 4-oxidoreductase (EC 1.1.1.11), no gene assigned. added after the Biolog update (PR #149); rhea:17921;D-arabinose_C Source